SRR9220104.asm1 (Gibbons-Lab/2021_microbiome_course_data): Terpenoid backbone biosynthesis
Organism: an organism or community that the file does not name
6 reactions and 4 genes.
The model file names no subsystems; reactions are grouped by the subsystem or pathway that their identifiers have in BiGG, VMH, KEGG or MetaCyc, so a group may be only a fragment of its pathway.

- 2-C-methyl-D-erythritol 2,4-cyclodiphosphate + Reduced ferredoxin + H+ <-> Oxidized ferredoxin + 1-hydroxy-2-methyl-2-(E)-butenyl 4-diphosphate + H2O in the cytosol. MECDPDH4E, encoded by k141_510_73.
- 1-hydroxy-2-methyl-2-(E)-butenyl 4-diphosphate + H+ + NADPH -> Dimethylallyl diphosphate + H2O + NADP+ in the cytosol. 1-hydroxy-2-methyl-2-(E)-butenyl 4-diphosphate reductase (dmpp) (EC 1.17.1.2), encoded by k141_251_180.
- 1-hydroxy-2-methyl-2-(E)-butenyl 4-diphosphate + H+ + NADPH -> H2O + Isopentenyl diphosphate + NADP+ in the cytosol. 1-hydroxy-2-methyl-2-(E)-butenyl 4-diphosphate reductase (ipdp) (EC 1.17.1.2), encoded by k141_251_180.
- Geranylgeranyl diphosphate + Isopentenyl diphosphate -> All trans Pentaprenyl diphosphate + Diphosphate in the cytosol. Geranylgeranyltranstransferase (EC 2.5.1.81), encoded by k141_107_76 or k141_605_296.
- Isopentenyl diphosphate + All trans Pentaprenyl diphosphate -> All trans Hexaprenyl diphosphate + Diphosphate in the cytosol. Trans pentaprenyltranstransferase (EC 2.5.1.-), encoded by k141_605_296.
- 2-C-methyl-D-erythritol 2,4-cyclodiphosphate + NADPH -> 1-hydroxy-2-methyl-2-(E)-butenyl 4-diphosphate + H2O + NADP+ in the cytosol. 2C-methyl-D-erythritol 2,4 cyclodiphosphate dehydratase, encoded by k141_510_73.

Genes: k141_251_180, k141_107_76, k141_605_296, k141_510_73